# Cardiolipin Biosynthesis CL(a-13:0/i-14:0/i-14:0/i-15:0) (SMP0046051, PW046957)

Organism: Homo sapiens
Category: Disease

## Description
Cardiolipin (CL) is an important component of the inner mitochondrial membrane where it constitutes about 20% of the total lipid composition. It is essential for the optimal function of numerous enzymes that are involved in mitochondrial energy metabolism. (Wikipedia) Cardiolipin biosynthesis occurs mainly in the mitochondria, but there also exists an alternative synthesis route for CDP-diacylglycerol that takes place in the endoplasmic reticulum. This second route may supplement this pathway. All membrane-localized enzymes are coloured dark green in the image. First, dihydroxyacetone phosphate (or glycerone phosphate) from glycolysis is used by the cytosolic enzyme glycerol-3-phosphate dehydrogenase [NAD(+)] to synthesize sn-glycerol 3-phosphate. Second, the mitochondrial outer membrane enzyme glycerol-3-phosphate acyltransferase esterifies an acyl-group to the sn-1 position of sn-glycerol 3-phosphate to form 1-acyl-sn-glycerol 3-phosphate (lysophosphatidic acid or LPA). Third, the enzyme 1-acyl-sn-glycerol-3-phosphate acyltransferase converts LPA into phosphatidic acid (PA or 1,2-diacyl-sn-glycerol 3-phosphate) by esterifying an acyl-group to the sn-2 position of the glycerol backbone. PA is then transferred to the inner mitochondrial membrane to continue cardiolipin synthesis. Fourth, magnesium-dependent phosphatidate cytidylyltransferase catalyzes the conversion of PA into CDP-diacylglycerol. Fifth, CDP-diacylglycerol--glycerol-3-phosphate 3-phosphatidyltransferase synthesizes phosphatidylglycerophosphate (PGP). Sixth, phosphatidylglycerophosphatase and protein-tyrosine phosphatase dephosphorylates PGP to form phosphatidylglycerol (PG). Last, cardiolipin synthase catalyzes the synthesis of cardiolipin by transferring a phosphatidyl group from a second CDP-diacylglycerol to PG. It requires a divalent metal cation cofactor. Newly synthesized cardiolipins undergo remodeling, a process carried out by the enzyme tafazzin. A mutated tafazzin gene disrupts this post-synthetic remodeling and causes Barth syndrome (BTHS), an X-linked human disease (PMID: 16973164). BTHS patients seem to lack acyl specificity and consequently, many potential cardiolipin species can exist (PMID: 16226238).

## Proteins
Phosphatidate cytidylyltransferase 2 (CDS2, O95674); Cardiolipin synthase (CRLS1, Q9UJA2); CDP-diacylglycerol--glycerol-3-phosphate 3-phosphatidyltransferase, mitochondrial (PGS1, Q32NB8); Glycerol-3-phosphate acyltransferase 1, mitochondrial (GPAM, Q9HCL2); Glycerol-3-phosphate dehydrogenase [NAD(+)], cytoplasmic (GPD1, P21695); Phosphatidylglycerophosphatase and protein-tyrosine phosphatase 1 (PTPMT1, Q8WUK0); 1-acyl-sn-glycerol-3-phosphate acyltransferase epsilon (AGPAT5, Q9NUQ2)

## Metabolites
Anteisotridecanoyl-CoA; CDP-DG(a-13:0/i-14:0); CDP-DG(i-14:0/i-15:0); CL(a-13:0/i-14:0/i-14:0/i-15:0); Coenzyme A; Cytidine monophosphate; Cytidine triphosphate; Dihydroxyacetone phosphate; Glycerol 3-phosphate; Hydrogen Ion; Isotetradecanoyl-CoA; LPA(a-13:0/0:0); NAD; NADH; PA(a-13:0/i-14:0); PG(a-13:0/i-14:0); PGP(a-13:0/i-14:0); Phosphate; Pyrophosphate; Water

## Steps
1. NADH + Dihydroxyacetone phosphate + Hydrogen Ion => NAD + Glycerol 3-phosphate; catalysed by Glycerol-3-phosphate dehydrogenase [NAD(+)], cytoplasmic (GPD1)
2. Anteisotridecanoyl-CoA + Glycerol 3-phosphate => Coenzyme A + LPA(a-13:0/0:0); catalysed by Glycerol-3-phosphate acyltransferase 1, mitochondrial (GPAM)
3. LPA(a-13:0/0:0) + Isotetradecanoyl-CoA => Coenzyme A + PA(a-13:0/i-14:0); catalysed by 1-acyl-sn-glycerol-3-phosphate acyltransferase epsilon (AGPAT5)
4. Cytidine triphosphate + PA(a-13:0/i-14:0) => CDP-DG(a-13:0/i-14:0) + Pyrophosphate; catalysed by Phosphatidate cytidylyltransferase 2 (CDS2); EC 2.7.7.41
5. CDP-DG(a-13:0/i-14:0) + Glycerol 3-phosphate => Cytidine monophosphate + PGP(a-13:0/i-14:0); catalysed by CDP-diacylglycerol--glycerol-3-phosphate 3-phosphatidyltransferase, mitochondrial (PGS1); EC 2.7.8.5
6. Water + PGP(a-13:0/i-14:0) => PG(a-13:0/i-14:0) + Phosphate; catalysed by Phosphatidylglycerophosphatase and protein-tyrosine phosphatase 1 (PTPMT1)
7. CDP-DG(i-14:0/i-15:0) + PG(a-13:0/i-14:0) => Cytidine monophosphate + CL(a-13:0/i-14:0/i-14:0/i-15:0); catalysed by Cardiolipin synthase (CRLS1)

## Linked pathways
Glycolysis via Dihydroxyacetone phosphate

## References
PMID 16678169, PMID 21173190, PMID 22409430, PMID 18238778, PMID 16460752, PMID 24549054, PMID 7772607, PMID 14702039, PMID 17974005